Lysine degradation in an organism or community that the file does not name
Subsystem of bin46.fa_assembly.RAST.mdl (vicru93/Community-scale-metabolic-modelling-in-AD), a genome-scale metabolic model of an organism or community that the file does not name. It holds 4 reactions and 5 genes.
The model file names no subsystems; reactions are grouped by the subsystem or pathway that their identifiers have in BiGG, VMH, KEGG or MetaCyc, so a group may be only a fragment of its pathway.

1. L-Lysine 2,3-aminomutase, EC 5.4.3.2
   L-Lysine <-> L-beta-Lysine  (cytosol)
   Genes: bin46.fa_assembly.RAST.CDS.1382 and bin46.fa_assembly.RAST.CDS.1382_mRNA

2. (3S)-3,6-Diaminohexanoate 5,6-aminomutase, EC 5.4.3.3
   L-beta-Lysine <-> (3S,5S)-3,5-Diaminocaproate  (cytosol)
   Genes: bin46.fa_assembly.RAST.CDS.1379

3. Butanoyl-CoA:acetoacetate CoA-transferase, EC 2.8.3.9
   Butyrate + Acetoacetyl-CoA -> Butyryl-CoA + Acetoacetate  (cytosol)
   Genes: bin46.fa_assembly.RAST.CDS.1080 and bin46.fa_assembly.RAST.CDS.1080_mRNA

4. 6-Amino-2-oxohexanoate cyclation
   2-Oxo-6-aminocaproate -> H2O + H+ + delta1-Piperideine-2-carboxylate  (cytosol)